A KEGG organism pathway
Organism: Burkholderia cepacia ATCC 25416 (Prokaryotes > Bacteria > Betaproteobacteria > Burkholderia)
Projected from a reference pathway through KEGG orthologs, so not all of it need apply to this organism.

## Reaction sequence 1
1. D-Fructose 6-phosphate <=> D-Mannose 6-phosphate. D-Mannose 6-phosphate <=> D-Fructose 6-phosphate (R00772, EC 5.3.1.8). Catalysed by mannose-1-phosphate guanylyltransferase / mannose-6-phosphate isomerase: cpsB (APZ15_08110), APZ15_17970, cpsB (APZ15_20165).
2. D-Mannose 6-phosphate <=> D-Mannose 1-phosphate (R01818, EC 5.4.2.8). Catalysed by phosphomannomutase / phosphoglucomutase: APZ15_08165.
3. D-Mannose 1-phosphate => GDP-mannose. GTP + D-Mannose 1-phosphate <=> Diphosphate + GDP-mannose (R00885, EC 2.7.7.13). Catalysed by mannose-1-phosphate guanylyltransferase / mannose-6-phosphate isomerase: cpsB, APZ15_17970.

## Reaction sequence 2
1. GDP-mannose => GDP-4-dehydro-6-deoxy-D-mannose. GDP-mannose <=> GDP-4-dehydro-6-deoxy-D-mannose + H2O (R00888, EC 4.2.1.47). Catalysed by GDPmannose 4,6-dehydratase: APZ15_19415.
2. GDP-4-dehydro-6-deoxy-D-mannose => GDP-6-deoxy-D-talose. GDP-6-deoxy-D-talose + NAD+ <=> GDP-4-dehydro-6-deoxy-D-mannose + NADH + H+ (R03396, EC 1.1.1.135). Catalysed by GDP-6-deoxy-D-talose 4-dehydrogenase: APZ15_19420. Alternatively: GDP-6-deoxy-D-talose + NADP+ <=> GDP-4-dehydro-6-deoxy-D-mannose + NADPH + H+ (R03398, EC 1.1.1.135). Catalysed by GDP-6-deoxy-D-talose 4-dehydrogenase: APZ15_19420.

## Further reactions
D-Fructose => D-Fructose 6-phosphate. ATP + D-Fructose <=> ADP + D-Fructose 6-phosphate (R00760, EC 2.7.1.4). Catalysed by fructokinase: APZ15_00885, APZ15_02780, APZ15_11535.
D-Fructose 1,6-bisphosphate => D-Fructose 6-phosphate. D-Fructose 1,6-bisphosphate + H2O <=> D-Fructose 6-phosphate + Orthophosphate (R00762, EC 3.1.3.11). Catalysed by fructose-1,6-bisphosphatase I: APZ15_08770.
D-Fructose 1,6-bisphosphate <=> D-Glyceraldehyde 3-phosphate. D-Fructose 1,6-bisphosphate <=> Glycerone phosphate + D-Glyceraldehyde 3-phosphate (R01068, EC 4.1.2.13). Catalysed by fructose-bisphosphate aldolase, class II: APZ15_01030.
D-Glyceraldehyde 3-phosphate <=> Glycerone phosphate (R01015, EC 5.3.1.1). Catalysed by triosephosphate isomerase (TIM): APZ15_16595.
D-Fructose 1-phosphate <=> Glycerone phosphate + D-Glyceraldehyde (R02568, EC 4.1.2.13). Catalysed by fructose-bisphosphate aldolase, class II: APZ15_01030.
D-Mannose => D-Mannose 6-phosphate. Protein N(pi)-phospho-L-histidine + D-Mannose <=> Protein histidine + D-Mannose 6-phosphate (R02630, EC 2.7.1.191). Catalysed by mannose PTS system EIIA component: APZ15_02190.
Fructan => D-Fructose. Fructan(n+1) + H2O <=> D-Fructose + Fructan(n) (R00879, EC 3.2.1.80). Catalysed by fructan beta-fructosidase: APZ15_17610.
2,4-Diketo-3-deoxy-L-fuconate => (S)-Lactate. 2,4-Diketo-3-deoxy-L-fuconate + H2O <=> (S)-Lactate + Pyruvate (R10691, EC 3.7.1.26). Catalysed by 2,4-didehydro-3-deoxy-L-rhamnonate hydrolase: APZ15_24045, APZ15_27690.
D-Sorbitol <=> D-Fructose. D-Sorbitol + NAD+ <=> D-Fructose + NADH + H+ (R00875, EC 1.1.1.-). Catalysed by galactitol 2-dehydrogenase / sorbitol dehydrogenase: APZ15_00890.
alpha-D-Glucose <=> D-Fructose (R00878, EC 5.3.1.5). Catalysed by xylose isomerase: APZ15_34610.
L-Fuculose 1-phosphate => (S)-Lactaldehyde + Glycerone phosphate. L-Fuculose 1-phosphate <=> Glycerone phosphate + (S)-Lactaldehyde (R02262, EC 4.1.2.17). Catalysed by L-fuculose-phosphate aldolase: APZ15_24435.
L-Fucose => L-Fucono-1,5-lactone. L-Fucose + NAD+ <=> L-Fucono-1,5-lactone + NADH + H+ (R08926, EC 1.1.1.122). Catalysed by D-threo-aldose 1-dehydrogenase: APZ15_33875, APZ15_33890, APZ15_34700.
L-Fucono-1,5-lactone => L-Fuconate. L-Fucono-1,5-lactone + H2O <=> L-Fuconate (R10689, EC 3.1.1.120). Catalysed by L-fucono-1,5-lactonase: APZ15_27720, APZ15_34705.
L-Fuconate => 2-Dehydro-3-deoxy-L-fuconate. L-Fuconate <=> 2-Dehydro-3-deoxy-L-fuconate + H2O (R03688, EC 4.2.1.68). Catalysed by L-fuconate dehydratase: APZ15_27695.
2-Dehydro-3-deoxy-L-fuconate => 2,4-Diketo-3-deoxy-L-fuconate. 2-Dehydro-3-deoxy-L-fuconate + NAD+ <=> 2,4-Diketo-3-deoxy-L-fuconate + NADH + H+ (R10690, EC 1.1.1.434). Catalysed by 2-dehydro-3-deoxy-L-fuconate 4-dehydrogenase: APZ15_27685.
alpha-L-Fucopyranose <=> beta-L-Fucopyranose (R10764, EC 5.1.3.29). Catalysed by L-fucose mutarotase: APZ15_23100.
beta-L-Fucopyranose => L-Fucono-1,5-lactone. beta-L-Fucopyranose + NADP+ <=> L-Fucono-1,5-lactone + NADPH + H+ (R13105, EC 1.1.1.435). Catalysed by L-fucose dehydrogenase: APZ15_27700.
Mannitol <=> D-Fructose. Mannitol + NAD+ <=> D-Fructose + NADH + H+ (R00868, EC 1.1.1.11). Catalysed by D-arabinitol 4-dehydrogenase: APZ15_00820.

## Other genes on the map
APZ15_02775: N-acylglucosamine 2-epimerase [K29027; EC 5.3.1.7]

The pathway described above: Fructose and mannose metabolism - Burkholderia cepacia ATCC 25416
KEGG pathway bcep00051
Class: Metabolism > Carbohydrate metabolism

## Modules complete in this genome
GDP-Man biosynthesis, Fru-6P => GDP-Man (M01000)
GDP-6-deoxy-Tal biosynthesis, GDP-Man => GDP-6-deoxy-Tal (M01019)
